Cardiolipin Biosynthesis CL(i-12:0/i-13:0/a-13:0/i-21:0) (SMP0051419, PW052327)

Organism: Homo sapiens
Category: Disease

Description:
Cardiolipin (CL) is an important component of the inner mitochondrial membrane where it constitutes about 20% of the total lipid composition. It is essential for the optimal function of numerous enzymes that are involved in mitochondrial energy metabolism. (Wikipedia) Cardiolipin biosynthesis occurs mainly in the mitochondria, but there also exists an alternative synthesis route for CDP-diacylglycerol that takes place in the endoplasmic reticulum. This second route may supplement this pathway. All membrane-localized enzymes are coloured dark green in the image. First, dihydroxyacetone phosphate (or glycerone phosphate) from glycolysis is used by the cytosolic enzyme glycerol-3-phosphate dehydrogenase [NAD(+)] to synthesize sn-glycerol 3-phosphate. Second, the mitochondrial outer membrane enzyme glycerol-3-phosphate acyltransferase esterifies an acyl-group to the sn-1 position of sn-glycerol 3-phosphate to form 1-acyl-sn-glycerol 3-phosphate (lysophosphatidic acid or LPA). Third, the enzyme 1-acyl-sn-glycerol-3-phosphate acyltransferase converts LPA into phosphatidic acid (PA or 1,2-diacyl-sn-glycerol 3-phosphate) by esterifying an acyl-group to the sn-2 position of the glycerol backbone. PA is then transferred to the inner mitochondrial membrane to continue cardiolipin synthesis. Fourth, magnesium-dependent phosphatidate cytidylyltransferase catalyzes the conversion of PA into CDP-diacylglycerol. Fifth, CDP-diacylglycerol--glycerol-3-phosphate 3-phosphatidyltransferase synthesizes phosphatidylglycerophosphate (PGP). Sixth, phosphatidylglycerophosphatase and protein-tyrosine phosphatase dephosphorylates PGP to form phosphatidylglycerol (PG). Last, cardiolipin synthase catalyzes the synthesis of cardiolipin by transferring a phosphatidyl group from a second CDP-diacylglycerol to PG. It requires a divalent metal cation cofactor. Newly synthesized cardiolipins undergo remodeling, a process carried out by the enzyme tafazzin. A mutated tafazzin gene disrupts this post-synthetic remodeling and causes Barth syndrome (BTHS), an X-linked human disease (PMID: 16973164). BTHS patients seem to lack acyl specificity and consequently, many potential cardiolipin species can exist (PMID: 16226238).

Reactions:
1. NADH + Dihydroxyacetone phosphate + Hydrogen Ion => NAD + Glycerol 3-phosphate; catalysed by Glycerol-3-phosphate dehydrogenase [NAD(+)], cytoplasmic (GPD1)
2. Isododecanoyl-CoA + Glycerol 3-phosphate => Coenzyme A + LPA(i-12:0/0:0); catalysed by Glycerol-3-phosphate acyltransferase 1, mitochondrial (GPAM)
3. LPA(i-12:0/0:0) + Isotridecanoyl-CoA => PA(i-12:0/i-13:0) + Coenzyme A; catalysed by 1-acyl-sn-glycerol-3-phosphate acyltransferase epsilon (AGPAT5)
4. PA(i-12:0/i-13:0) + Cytidine triphosphate => Pyrophosphate + CDP-DG(i-12:0/i-13:0); catalysed by Phosphatidate cytidylyltransferase 2 (CDS2); EC 2.7.7.41
5. CDP-DG(i-12:0/i-13:0) + Glycerol 3-phosphate => Cytidine monophosphate + PGP(i-12:0/i-13:0); catalysed by CDP-diacylglycerol--glycerol-3-phosphate 3-phosphatidyltransferase, mitochondrial (PGS1); EC 2.7.8.5
6. Water + PGP(i-12:0/i-13:0) => PG(i-12:0/i-13:0) + Phosphate; catalysed by Phosphatidylglycerophosphatase and protein-tyrosine phosphatase 1 (PTPMT1)
7. PG(i-12:0/i-13:0) + CDP-DG(a-13:0/i-21:0) => Cytidine monophosphate + CL(i-12:0/i-13:0/a-13:0/i-21:0); catalysed by Cardiolipin synthase (CRLS1)

Linked pathways:
Glycolysis via Dihydroxyacetone phosphate

Proteins:
Phosphatidate cytidylyltransferase 2 (CDS2, O95674); Cardiolipin synthase (CRLS1, Q9UJA2); CDP-diacylglycerol--glycerol-3-phosphate 3-phosphatidyltransferase, mitochondrial (PGS1, Q32NB8); Glycerol-3-phosphate acyltransferase 1, mitochondrial (GPAM, Q9HCL2); Glycerol-3-phosphate dehydrogenase [NAD(+)], cytoplasmic (GPD1, P21695); Phosphatidylglycerophosphatase and protein-tyrosine phosphatase 1 (PTPMT1, Q8WUK0); 1-acyl-sn-glycerol-3-phosphate acyltransferase epsilon (AGPAT5, Q9NUQ2)

Metabolites:
CDP-DG(a-13:0/i-21:0); CDP-DG(i-12:0/i-13:0); CL(i-12:0/i-13:0/a-13:0/i-21:0); Coenzyme A; Cytidine monophosphate; Cytidine triphosphate; Dihydroxyacetone phosphate; Glycerol 3-phosphate; Hydrogen Ion; Isododecanoyl-CoA; Isotridecanoyl-CoA; LPA(i-12:0/0:0); NAD; NADH; PA(i-12:0/i-13:0); PG(i-12:0/i-13:0); PGP(i-12:0/i-13:0); Phosphate; Pyrophosphate; Water

References:
PMID 16678169, PMID 21173190, PMID 22409430, PMID 18238778, PMID 16460752, PMID 24549054, PMID 7772607, PMID 14702039, PMID 17974005